Glycolysis / Gluconeogenesis in Arabidopsis thaliana
Subsystem of Model Exported from COBRA Toolbox (emilpaulitz/PCM), a genome-scale metabolic model of Arabidopsis thaliana. It holds 14 reactions and 32 genes.

reaction | equation | compartment | EC | gene rule | PMID
2-phospho-D-glycerate hydro-lyase (phosphoenolpyruvate-forming) | 2-Phosphoglycerate <-> H2O, water + Phosphoenolpyruvate | chloroplast | 4.2.1.11 | AXG93_2839s1230 or lcl_LVLJ01003949.1_prot_OAE19027.1_7690 | -
acetaldehyde:NAD+ oxidoreductase | H2O, water + Nicotinamide adenine dinucleotide + Acetaldehyde -> Nicotinamide adenine dinucleotide - reduced + Acetate + 2 H+, proton | chloroplast | 1.2.1.3, 1.2.1.5 | ALDH3I1 [At4g34240] | -
Acetate:CoA ligase (AMP-forming) | Adenosine 5-triphosphate + Coenzyme A + Acetate -> Diphosphate, Pyrophosphate + Adenosine 5-monophosphate + [FA0705] CoA 2:0 [Acetyl coenzyme A] | chloroplast | 6.2.1.1 | AXG93_1793s1250 | -
pyruvate:pyruvate acetaldehydetransferase (decarboxylating); | 2 Pyruvate + H+, proton -> CO2, carbon dioxide + 2-Acetolactate | chloroplast | 2.2.1.6 | - | -
ATP:D-fructose-6-phosphate 1-phosphotransferase | Adenosine 5-triphosphate + H+, proton + D-Fructose 6-phosphate -> Adenosine 5-diphosphate + Fructose 1,6-bisphosphate | chloroplast | 2.7.1.11 | AXG93_1027s1000 or AXG93_2396s1460 | -
Pyr kinase | Adenosine 5-diphosphate + Phosphoenolpyruvate + H+, proton -> Adenosine 5-triphosphate + Pyruvate | chloroplast | 2.7.1.40 | (PKp3 [At1g32440] and PKP-ALPHA [At3g22960]) or (PKP-ALPHA [At3g22960] and PKP-BETA1 [At5g52920]) | -
ATP:pyruvate,water phosphotransferase | H2O, water + Adenosine 5-triphosphate + Pyruvate -> Orthophosphate + Adenosine 5-monophosphate + Phosphoenolpyruvate + 2 H+, proton | chloroplast | 2.7.9.2 | GRMZM2G412611_T01.CDS | -
alpha-D-Glucose 1-phosphate 1,6-phosphomutase | 2 H+, proton + Glucose 1-phosphate <-> alpha-D-Glucose 6-phosphate | chloroplast | 5.4.2.2 | AXG93_3751s1040 | -
acetaldehyde:NADP+ oxidoreductase | H2O, water + Nicotinamide adenine dinucleotide phosphate + Acetaldehyde -> Nicotinamide adenine dinucleotide phosphate - reduced + Acetate + 2 H+, proton | chloroplast | 1.2.1.4, 1.2.1.5 | - | -
D-glyceraldehyde 3-phosphate:NADP+ oxidoreductase | H2O, water + Nicotinamide adenine dinucleotide phosphate + Glyceraldehyde 3-phosphate -> Nicotinamide adenine dinucleotide phosphate - reduced + 2 H+, proton + 3-Phosphoglycerate | chloroplast | 1.2.1.9, 1.2.1.90 | - | -
D-phosphoglycerate 2,3-phosphomutase | 2-Phosphoglycerate <-> 3-Phosphoglycerate | chloroplast | 5.4.2.11, 5.4.2.12 | - | -
D-glyceraldehyde-3-phosphate aldose-ketose-isomerase | Glyceraldehyde 3-phosphate <-> Dihydroxyacetone phosphate | chloroplast | 5.3.1.1 | AXG93_1154s1870 or AXG93_1467s1070 | -
D-glucose 1-epimerase | alpha-D-Glucose <-> beta-D-Glucose | chloroplast | 5.1.3.3 | GRMZM2G047592_T01.CDS or GRMZM2G047592_T02.CDS or GRMZM2G047592_T03.CDS or GRMZM2G041356_T02.CDS or GRMZM5G898915_T05.CDS or GRMZM2G100452_T01.CDS or GRMZM2G125233_T02.CDS or GRMZM2G092621_T01.CDS or GRMZM2G041356_T01.CDS or GRMZM2G125233_T01.CDS or GRMZM5G898915_T01.CDS or GRMZM2G315401_T02.CDS or GRMZM5G898915_T02.CDS or GRMZM2G315401_T01.CDS or GRMZM2G056629_T01.CDS or GRMZM5G898915_T04.CDS or GRMZM2G056629_T02.CDS or GRMZM2G056629_T03.CDS or GRMZM5G898915_T03.CDS | -
rxn00544 | ThPP, Thiamine pyrophosphate + Acetaldehyde -> 2-(alpha-Hydroxyethyl)thiamine diphosphate | chloroplast | 4.1.1.1 | unknown gene | -